Murein Recycling in Bacillus pseudofirmus OF4
Subsystem of EMBL GEMs Bacillus pseudofirmus OF4, a genome-scale metabolic model of Bacillus pseudofirmus OF4. It holds 7 reactions and 7 genes.
The model file names no subsystems; reactions are grouped by the subsystem or pathway that their identifiers have in BiGG, VMH, KEGG or MetaCyc, so a group may be only a fragment of its pathway.

1. Murein L,D-endopeptidase (murein3px3p) (periplasm)
   H2O + Two disacharide linked murein units, tripeptide crosslinked tripeptide (A2pm->A2pm) (middle of chain) -> Two linked disacharide tripeptide murein units (uncrosslinked, middle of chain)  (periplasm)
   Genes: WP_012958444.1 or WP_012960049.1 or WP_012961283.1 or WP_049779936.1

2. Murein lytic transglycosylase (murein3p3p) (periplasm)
   Two linked disacharide tripeptide murein units (uncrosslinked, middle of chain) -> 2 N-Acetyl-D-glucosamine(anhydrous)N-Acetylmuramyl-tripeptide  (periplasm)
   Genes: WP_012959719.1

3. N-Acetyl-D-glucosamine(anhydrous)N-Acetylmuramyl-tripeptide amidase (periplasm)
   N-Acetyl-D-glucosamine(anhydrous)N-Acetylmuramyl-tripeptide + H2O -> L-alanine-D-glutamate-meso-2,6-diaminoheptanedioate + N-Acetyl-D-glucosamine(anhydrous)N-Acetylmuramic acid  (periplasm)
   Genes: WP_012959275.1

4. Tripeptide (LalaDgluMdap) transport via ABC system (periplasm)
   ATP [cytosol] + H2O [cytosol] + L-alanine-D-glutamate-meso-2,6-diaminoheptanedioate [periplasm] -> L-alanine-D-glutamate-meso-2,6-diaminoheptanedioate [cytosol] + ADP [cytosol] + H+ [cytosol] + Phosphate [cytosol]

5. L-alanyl-gamma-D-glutamyl-meso-diaminopimelate hydrolase
   L-alanine-D-glutamate-meso-2,6-diaminoheptanedioate + H2O -> Meso-2,6-Diaminoheptanedioate + L-alanine-D-glutamate  (cytosol)

6. L-alanyl-gamma-glutamate epimerase, EC 5.1.1.20
   L-alanine-D-glutamate <-> L-alanine-L-glutamate  (cytosol)

7. L-alanyl-gamma-L-glutamate peptidase, EC 3.4.13.18
   L-alanine-L-glutamate + H2O -> L-Alanine + L-Glutamate  (cytosol)
   Genes: WP_012958269.1